Methionine Metabolism in an organism or community that the file does not name
Subsystem of NparisiiERTm3 (maureencarey/paradigm), a genome-scale metabolic model of an organism or community that the file does not name. It holds 4 reactions and 3 genes.
The model file names no subsystems; reactions are grouped by the subsystem or pathway that their identifiers have in BiGG, VMH, KEGG or MetaCyc, so a group may be only a fragment of its pathway.

1. Methionine adenosyltransferase (METAT), EC 2.5.1.6
   ATP + H2O + L-Methionine → S-Adenosyl-L-methionine + Phosphate + Diphosphate  (cytosol)
   Genes: NEQG_02308-t26_1-p1
   Rhea 21080, 21083; KEGG R00177; MetaNetX MNXR101407

2. Diphthine synthase (DIPS), EC 2.1.1.98
   S-Adenosyl-L-methionine + 2 3 Carboxy 3 aminopropyl L histidine → S-Adenosyl-L-homocysteine + 2 3 Carboxy 3 methylammonio propyl L histidine + H+  (cytosol)
   Genes: NEQG_01505-t26_1-p1
   MetaNetX MNXR97481

3. Adenosylhomocysteinase (AHCi), EC 3.3.1.1
   S-Adenosyl-L-homocysteine + H2O → Adenosine + L-Homocysteine  (cytosol)
   Genes: NEQG_00534-t26_1-p1
   Rhea 21708, 21710; KEGG R00192; MetaNetX MNXR95492

4. O succinylhomoserine lyase  H2S (SHSL2), EC 2.5.1.-, 2.5.1.48
   Hydrogen sulfide + O-Succinyl-L-homoserine → L-Homocysteine + Succinate  (cytosol)
   Rhea 27828, 27829; KEGG R01288; MetaNetX MNXR104382

Genes: NEQG_02308-t26_1-p1, NEQG_00534-t26_1-p1, NEQG_01505-t26_1-p1